Aminoacyl-tRNA biosynthesis - Curtobacterium sp. C1
KEGG pathway curz00970
Organism: Curtobacterium sp. C1 (Prokaryotes > Bacteria > Actinomycetota > Curtobacterium)
Derived from the reference map by orthology, which does not show that the pathway is active here.
Only part of this genome's gene assignments is listed here.
Class: Genetic Information Processing > Translation

Reactions:
- L-Tyrosine => L-Tyrosyl-tRNA(Tyr). ATP + L-Tyrosine + tRNA(Tyr) <=> AMP + Diphosphate + L-Tyrosyl-tRNA(Tyr) (R02918, EC 6.1.1.1). Catalysed by tyrosyl-tRNA synthetase: tyrS (LQK89_14220).
- L-Alanine => L-Alanyl-tRNA. ATP + L-Alanine + tRNA(Ala) <=> AMP + Diphosphate + L-Alanyl-tRNA (R03038, EC 6.1.1.7). Catalysed by alanyl-tRNA synthetase: alaS (LQK89_09235).
- L-Arginine => L-Arginyl-tRNA(Arg). ATP + L-Arginine + tRNA(Arg) <=> AMP + Diphosphate + L-Arginyl-tRNA(Arg) (R03646, EC 6.1.1.19). Catalysed by arginyl-tRNA synthetase: argS (LQK89_09515).
- L-Asparaginyl-tRNA(Asn) => L-Aspartyl-tRNA(Asn). L-Asparaginyl-tRNA(Asn) + L-Glutamate + Orthophosphate + ADP <=> L-Aspartyl-tRNA(Asn) + L-Glutamine + ATP + H2O (R04212, EC 6.3.5.6). Catalysed by aspartyl-tRNA(Asn)/glutamyl-tRNA(Gln) amidotransferase subunit A: gatA (LQK89_04685); aspartyl-tRNA(Asn)/glutamyl-tRNA(Gln) amidotransferase subunit B: gatB (LQK89_04690); aspartyl-tRNA(Asn)/glutamyl-tRNA(Gln) amidotransferase subunit C: gatC (LQK89_04680).
- L-Cysteine => L-Cysteinyl-tRNA(Cys). ATP + L-Cysteine + tRNA(Cys) <=> AMP + Diphosphate + L-Cysteinyl-tRNA(Cys) (R03650, EC 6.1.1.16). Catalysed by cysteinyl-tRNA synthetase: cysS (LQK89_14705).
- Glutaminyl-tRNA => L-Glutamyl-tRNA(Gln). Glutaminyl-tRNA + L-Glutamate + Orthophosphate + ADP <=> L-Glutamyl-tRNA(Gln) + L-Glutamine + ATP + H2O (R03905, EC 6.3.5.7). Catalysed by aspartyl-tRNA(Asn)/glutamyl-tRNA(Gln) amidotransferase subunit A: gatA; aspartyl-tRNA(Asn)/glutamyl-tRNA(Gln) amidotransferase subunit B: gatB; aspartyl-tRNA(Asn)/glutamyl-tRNA(Gln) amidotransferase subunit C: gatC.
- L-Histidine => L-Histidyl-tRNA(His). ATP + L-Histidine + tRNA(His) <=> AMP + Diphosphate + L-Histidyl-tRNA(His) (R03655, EC 6.1.1.21). Catalysed by histidyl-tRNA synthetase: hisS (LQK89_03925).
- L-Isoleucine => L-Isoleucyl-tRNA(Ile). ATP + L-Isoleucine + tRNA(Ile) <=> AMP + Diphosphate + L-Isoleucyl-tRNA(Ile) (R03656, EC 6.1.1.5). Catalysed by isoleucyl-tRNA synthetase: ileS (LQK89_05225).
- L-Leucine => L-Leucyl-tRNA. ATP + L-Leucine + tRNA(Leu) <=> AMP + Diphosphate + L-Leucyl-tRNA (R03657, EC 6.1.1.4). Catalysed by leucyl-tRNA synthetase: leuS (LQK89_06755).
- L-Lysine => L-Lysyl-tRNA. ATP + L-Lysine + tRNA(Lys) <=> AMP + Diphosphate + L-Lysyl-tRNA (R03658, EC 6.1.1.6). Catalysed by lysyl-tRNA synthetase, class II: lysS (LQK89_00715).
- L-Methionine => L-Methionyl-tRNA. ATP + L-Methionine + tRNA(Met) <=> AMP + Diphosphate + L-Methionyl-tRNA (R03659, EC 6.1.1.10). Catalysed by methionyl-tRNA synthetase: metG (LQK89_13060).
- L-Phenylalanine => L-Phenylalanyl-tRNA(Phe). ATP + L-Phenylalanine + tRNA(Phe) <=> AMP + Diphosphate + L-Phenylalanyl-tRNA(Phe) (R03660, EC 6.1.1.20). Catalysed by phenylalanyl-tRNA synthetase alpha chain: pheS (LQK89_14270); phenylalanyl-tRNA synthetase beta chain: pheT (LQK89_14265).
- L-Proline => L-Prolyl-tRNA(Pro). ATP + L-Proline + tRNA(Pro) <=> AMP + Diphosphate + L-Prolyl-tRNA(Pro) (R03661, EC 6.1.1.15). Catalysed by prolyl-tRNA synthetase: LQK89_09315.
- L-Serine => L-Seryl-tRNA(Ser). ATP + L-Serine + tRNA(Ser) <=> AMP + Diphosphate + L-Seryl-tRNA(Ser) (R03662, EC 6.1.1.11). Catalysed by seryl-tRNA synthetase: serS (LQK89_12910).
- L-Threonine => L-Threonyl-tRNA(Thr). ATP + L-Threonine + tRNA(Thr) <=> AMP + Diphosphate + L-Threonyl-tRNA(Thr) (R03663, EC 6.1.1.3). Catalysed by threonyl-tRNA synthetase: thrS (LQK89_08370).
- L-Tryptophan => L-Tryptophanyl-tRNA(Trp). ATP + L-Tryptophan + tRNA(Trp) <=> AMP + Diphosphate + L-Tryptophanyl-tRNA(Trp) (R03664, EC 6.1.1.2). Catalysed by tryptophanyl-tRNA synthetase: trpS (LQK89_11015).
- L-Valine => L-Valyl-tRNA(Val). ATP + L-Valine + tRNA(Val) <=> AMP + Diphosphate + L-Valyl-tRNA(Val) (R03665, EC 6.1.1.9). Catalysed by valyl-tRNA synthetase: valS (LQK89_05185).
- L-Glutamate => L-Glutamyl-tRNA(Glu). tRNA(Glu) + L-Glutamate + ATP <=> L-Glutamyl-tRNA(Glu) + Diphosphate + AMP (R05578, EC 6.1.1.17). Catalysed by glutamyl-tRNA synthetase: gltX (LQK89_10330).
- L-Serine => L-Seryl-tRNA(Sec). ATP + L-Serine + tRNA(Sec) <=> AMP + Diphosphate + L-Seryl-tRNA(Sec) (R08218, EC 6.1.1.11). Catalysed by seryl-tRNA synthetase: serS.

Other genes on the map:
- LQK89_12685: tRNA-Arg [K14219]
- LQK89_06960: tRNA-Asn [K14220]
- LQK89_08175: tRNA-Cys [K14222]
- LQK89_00595: tRNA-Phe [K14231]
- LQK89_11370: tRNA-Trp [K14235]
